One subsystem of AGORA2 Campylobacter jejuni subsp jejuni 55037, a genome-scale metabolic model of Campylobacter jejuni subsp jejuni 55037, version 2.01: 30 reactions and 21 genes.

- D-Arabinose 5-phosphate + H2O + Phosphoenolpyruvate <-> 3-Deoxy-D-manno-octulosonate 8-phosphate + phosphate in the cytosol. 3-deoxy-D-manno-octulosonic-acid 8-phosphate synthease, reversible (EC 2.5.1.55), encoded by CJE12_RS02970.
- H2O + 3-Deoxy-D-manno-octulosonate 8-phosphate -> 3-Deoxy-D-manno-2-octulosonate + phosphate in the cytosol. 3-deoxy-manno-octulosonate-8-phosphatase (EC 3.1.3.45), encoded by WP_002876712.1 or CJE12_RS07985.
- CTP + 3-Deoxy-D-manno-2-octulosonate -> CMP-3-deoxy-D-manno-octulosonate + Diphosphate in the cytosol. 3-deoxy-manno-octulosonate cytidylyltransferase (EC 2.7.7.38), encoded by (CJE12_RS00925 or WP_002856736.1 or WP_002877394.1 or CJE12_RS03535) or (CJE12_RS03980 or WP_002866765.1).
- CMP-3-deoxy-D-manno-octulosonate + KDO-lipid IV(A) <-> CMP + H+ + KDO(2)-lipid IV(A) in the cytosol. 3-deoxy-D-manno-octulosonic acid transferase (EC 2.4.99.13), no gene assigned.
- Dodecanoyl-ACP (n-C12:0ACP) + KDO(2)-lipid IV(A) -> acyl carrier protein + KDO(2)-lipid IV(A) with laurate in the cytosol. Endotoxin Synthesis (lauroyl transferase) (EC 2.3.1.-), encoded by CJE12_RS05670.
- KDO(2)-lipid IV(A) with laurate + Myristoyl-ACP (n-C14:0ACP) -> acyl carrier protein + KDO(2)-lipid (A) in the cytosol. Endotoxin Synthesis (myristoyl transferase) (EC 2.3.1.-), no gene assigned.
- ADP-L-glycero-D-manno-heptose + KDO(2)-lipid (A) -> ADP + H+ + heptosyl-kdo2-lipidA in the cytosol. heptosyltransferase I (LPS core synthesis) (EC 2.4.1.-), encoded by WP_002866145.1 or CJE12_RS05665.
- ADP-L-glycero-D-manno-heptose + heptosyl-kdo2-lipidA -> ADP + H+ + heptosyl-heptosyl-kdo2-lipidA in the cytosol. heptosyltransferase II (LPS core synthesis) (EC 2.4.1.-), encoded by CJE12_RS05175.
- ATP + heptosyl-heptosyl-kdo2-lipidA -> ADP + H+ + phospho-heptosyl-heptosyl-kdo2-lipidA in the cytosol. LPS heptose kinase I (LPS core synthesis) (EC 2.7.1.166), no gene assigned.
- ADP-L-glycero-D-manno-heptose + phospho-heptosyl-heptosyl-kdo2-lipidA -> ADP + H+ + heptosyl-phospho-heptosyl-heptosyl-kdo2-lipidA in the cytosol. heptosyltransferase III (LPS core synthesis) (EC 2.4.1.-), no gene assigned.
- ATP + heptosyl-phospho-heptosyl-heptosyl-kdo2-lipidA -> ADP + H+ + phospho-heptosyl-phospho-heptosyl-heptosyl-kdo2-lipidA in the cytosol. LPS heptose kinase II (LPS core synthesis) (EC 2.7.1.167), no gene assigned.
- CMP-3-deoxy-D-manno-octulosonate + phospho-heptosyl-phospho-heptosyl-heptosyl-kdo2-lipidA -> CMP + H+ + kdo-phospho-heptosyl-phospho-heptosyl-heptosyl-kdo2-lipidA in the cytosol. 3-deoxy-D-manno-octulosonic acid transferase III (LPS core biosynthesis) (EC 2.4.99.12), no gene assigned.
- dTDP-L-rhamnose + kdo-phospho-heptosyl-phospho-heptosyl-heptosyl-kdo2-lipidA -> dTDP + H+ + inner core oligosaccharide lipid A (E coli) in the cytosol. rhamnosyltransferase I (LPS core biosynthesis) (EC 2.4.1.-), no gene assigned.
- inner core oligosaccharide lipid A (E coli) + UDPglucose -> glucosyl-inner core oligosaccharide lipid A + H+ + UDP in the cytosol. glucosyltransferase I (LPS core synthesis) (EC 2.4.1.-), no gene assigned.
- glucosyl-inner core oligosaccharide lipid A + UDPglucose -> galactosyl-glucosyl-inner core oligosaccharide lipid A + H+ + UDP in the cytosol. galactosyltransferase I (LPS core synthesis) (EC 2.4.1.-), no gene assigned.
- galactosyl-glucosyl-inner core oligosaccharide lipid A + UDPglucose -> glucosyl-galactosyl-glucosyl-inner core oligosaccharide lipid A + H+ + UDP in the cytosol. glucosyltransferase II (LPS core synthesis) (EC 2.4.1.-), no gene assigned.
- glucosyl-galactosyl-glucosyl-inner core oligosaccharide lipid A + UDPglucose -> glucosyl-glucosyl-galactosyl-glucosyl-inner core oligosaccharide lipid A + H+ + UDP in the cytosol. glucosyltransferase III (LPS core synthesis) (EC 2.4.1.-), no gene assigned.
- ADP-L-glycero-D-manno-heptose + glucosyl-glucosyl-galactosyl-glucosyl-inner core oligosaccharide lipid A -> ADP + core oligosaccharide lipid A + H+ in the cytosol. heptosyltransferase IV (LPS core synthesis) (EC 2.4.1.56), no gene assigned.
- CMP-3-deoxy-D-manno-octulosonate + 2,3,23-Tetrakis(beta-hydroxymyristoyl)-D-glucosaminyl-1,6-beta-D-glucosamine 1,4-bisphosphate -> CMP + H+ + KDO-lipid IV(A) in the cytosol. 3-deoxy-D-manno-octulosonic acid transferase (EC 2.4.99.12), no gene assigned.
- Sedoheptulose 7-phosphate <-> D-Glycero-D-manno-heptose 7-phosphate in the cytosol. sedoheptulose 7-phosphate isomerase (reversible) (EC 5.3.1.-), no gene assigned.
- ATP + D-Glycero-D-manno-heptose 7-phosphate -> ADP + D-Glycero-D-manno-heptose 1,7-bisphosphate + H+ in the cytosol. D-glycero-D-manno-heptose 7-phosphate kinase (EC 2.7.1.167, 2.7.7.70), no gene assigned.
- D-Glycero-D-manno-heptose 1,7-bisphosphate + H2O -> D-Glycero-D-manno-heptose 1-phosphate + phosphate in the cytosol. D-glycero-D-manno-heptose 1,7-bisphosphate phosphatase (EC 3.1.3.82, 3.1.3.83), encoded by CJE12_RS05145.
- ATP + D-Glycero-D-manno-heptose 1-phosphate + H+ -> ADP-D-glycero-D-manno-heptose + Diphosphate in the cytosol. D-glycero-D-manno-hepose 1-phosphate adenyltransferase (EC 2.7.1.167, 2.7.7.70), no gene assigned.
- ADP-D-glycero-D-manno-heptose -> ADP-L-glycero-D-manno-heptose in the cytosol. ADP-D-glycero-D-manno-heptose epimerase (EC 5.1.3.20), encoded by CJE12_RS05150.
- dTDP-4-dehydro-6-deoxy-L-mannose(2-) + H+ + NADPH <-> dTDP-L-rhamnose + NADP+ in the cytosol. dTDP-4-dehydrorhamnose reductase, reversible (EC 1.1.1.133), no gene assigned.
- H2O + UDP-3-O-(3-hydroxytetradecanoyl)-N-acetylglucosamine -> Acetate + UDP-3-O-(3-hydroxytetradecanoyl)-D-glucosamine in the cytosol. UDP-3-O-acetylglucosamine deacetylase (EC 3.5.1.108), encoded by WP_002877219.1 or CJE12_RS04495.
- (R)-3-Hydroxytetradecanoyl-[acyl-carrier protein] + UDP-3-O-(3-hydroxytetradecanoyl)-D-glucosamine -> acyl carrier protein + H+ + UDP-2,3-bis(3-hydroxytetradecanoyl)glucosamine in the cytosol. UDP-3-O-(3-hydroxymyristoyl)glucosamine acyltransferase (EC 2.3.1.191), encoded by CJE12_RS04265.
- 2,3-Bis(3-hydroxytetradecanoyl)-beta-D-glucosaminyl 1-phosphate + UDP-2,3-bis(3-hydroxytetradecanoyl)glucosamine -> H+ + Lipid A Disaccharide + UDP in the cytosol. Lipid A disaccaride synthase (EC 2.4.1.182), encoded by CJE12_RS01725.
- ATP + Lipid A Disaccharide -> ADP + H+ + 2,3,23-Tetrakis(beta-hydroxymyristoyl)-D-glucosaminyl-1,6-beta-D-glucosamine 1,4-bisphosphate in the cytosol. Tetraacyldisaccharide 4kinase (EC 2.7.1.130), encoded by CJE12_RS00935 or WP_002865989.1.
- H2O + UDP-2,3-bis(3-hydroxytetradecanoyl)glucosamine -> 2 H+ + 2,3-Bis(3-hydroxytetradecanoyl)-beta-D-glucosaminyl 1-phosphate + UMP in the cytosol. UDP-sugar hydrolase (EC 3.6.1.45), no gene assigned.

Subsystem: Lipopolysaccharide biosynthesis